stearate biosynthesis IV in an organism or community that the file does not name
Subsystem of bin_196 (David-Lee86/min-com-choc), a genome-scale metabolic model of an organism or community that the file does not name. It holds 6 reactions and 10 genes.

1. 3-oxo-stearoyl-[acyl-carrier protein] synthase
   a palmitoyl-[acp] + a malonyl-[acp] + H+ -> a 3-oxooctadecanoyl-[acp] + CO2 + a soluble [acyl-carrier protein]  (cytosol)
   Genes: (bin_196_contig130_6834_6971_-) or (bin_196_contig130_3083_3328_-) or (bin_196_contig130_6495_6821_-) or (bin_196_contig130_4150_4323_-) or (bin_196_contig130_6974_7450_-) or (bin_196_contig130_3333_3896_-)

2. 3-oxo-stearoyl-[acyl-carrier protein] reductase
   a 3-oxooctadecanoyl-[acp] + NADPH + H+ -> a (3R)-3-hydroxyoctadecanoyl-[acp] + NADP+  (cytosol)
   Genes: bin_196_contig130_4859_5533_-

3. 3-hydroxystearoyl-[acyl-carrier protein] dehydratase
   a (3R)-3-hydroxyoctadecanoyl-[acp] -> a (2E)-octadec-2-enoyl-[acp] + H2O  (cytosol)
   Genes: (bin_196_contig92_3062_3517_-) or (bin_196_contig110_23231_23392_-) or (bin_196_contig110_23409_23618_-)

4. Enoyl-[acyl-carrier-protein] reductase [NADH]
   a (2E)-octadec-2-enoyl-[acp] + NADPH + H+ -> a stearoyl-[acp] + NADP+  (cytosol)

5. fatty-acyl-ACP hydrolase
   a stearoyl-[acp] + H2O -> stearate + a soluble [acyl-carrier protein] + H+  (cytosol)

6. fatty-acid--CoA ligase (octadecanoate)
   stearate + coenzyme A + ATP -> stearoyl-CoA + AMP + diphosphate  (cytosol)